One subsystem of EMBL GEMs Bifidobacterium coryneforme LMG18911, a genome-scale metabolic model of Bifidobacterium coryneforme LMG18911: 34 reactions and 2 genes.
The model file names no subsystems; reactions are grouped by the subsystem or pathway that their identifiers have in BiGG, VMH, KEGG or MetaCyc, so a group may be only a fragment of its pathway.

- L-alanine-D-glutamate-meso-2,6-diaminoheptanedioate [extracellular space] ⇌ L-alanine-D-glutamate-meso-2,6-diaminoheptanedioate [periplasm]. LalaDgluMdap (tripeptide) transport via diffusion (extracellular to periplasm), no gene assigned.
- L-alanine-D-glutamate-meso-2,6-diaminoheptanedioate-D-alanine [extracellular space] ⇌ L-alanine-D-glutamate-meso-2,6-diaminoheptanedioate-D-alanine [periplasm]. LalaDgluMdapDala (pentapeptide) transport via diffusion (extracellular to periplasm), no gene assigned.
- 5-Dehydro-D-gluconate [extracellular space] ⇌ 5-Dehydro-D-gluconate [periplasm]. 5-Dehydro-D-gluconate transport via diffusion (extracellular to periplasm), no gene assigned.
- L-Alanine [extracellular space] ⇌ L-Alanine [periplasm]. L-alanine transport via diffusion (extracellular to periplasm), no gene assigned.
- N-Acetyl-D-glucosamine(anhydrous)N-Acetylmuramic acid [extracellular space] ⇌ N-Acetyl-D-glucosamine(anhydrous)N-Acetylmuramic acid [periplasm]. GlcNAc-anhMurNAc transport via diffusion (extracellular to periplasm), no gene assigned.
- L-Arginine [extracellular space] ⇌ L-Arginine [periplasm]. L-arginine transport via diffusion (extracellular to periplasm), no gene assigned.
- L-Ascorbate [extracellular space] ⇌ L-Ascorbate [periplasm]. L-ascorbate transport via diffusion (extracellular to periplasm), no gene assigned.
- Beta-Alanine [extracellular space] ⇌ Beta-Alanine [periplasm]. Beta-alanine transport via diffusion (extracellular to periplasm), no gene assigned.
- Cys-Gly [extracellular space] ⇌ Cys-Gly [periplasm]. L-Cysteinylglycine transport via diffusion (extracellular to periplasm), no gene assigned.
- L-Cysteine [extracellular space] ⇌ L-Cysteine [periplasm]. L-cysteine transport via diffusion (extracellular to periplasm), no gene assigned.
- D Arabinose [extracellular space] ⇌ D Arabinose [periplasm]. D-arabinose transport via diffusion (extracellular to periplasm), encoded by bcor_RS02735 [WP_033497127_1].
- D-Serine [extracellular space] ⇌ D-Serine [periplasm]. D-serine transport via diffusion (extracellular to periplasm), no gene assigned.
- Formaldehyde [extracellular space] ⇌ Formaldehyde [periplasm]. Formaldehyde transport via diffusion (extracellular to periplasm), no gene assigned.
- Fe2+ [extracellular space] ⇌ Fe2+ [periplasm]. Iron (II) transport via diffusion (extracellular to periplasm), no gene assigned.
- Fe3+ [extracellular space] ⇌ Fe3+ [periplasm]. Iron (III) transport via diffusion (extracellular to periplasm), no gene assigned.
- Fructoselysine [extracellular space] ⇌ Fructoselysine [periplasm]. Fructoselysine transporter via diffusion (extracellular), no gene assigned.
- D-Fructose [extracellular space] ⇌ D-Fructose [periplasm]. D-fructose transport via diffusion (extracellular to periplasm), no gene assigned.
- Fumarate [extracellular space] ⇌ Fumarate [periplasm]. Fumarate transport via diffusion (extracellular to periplasm), no gene assigned.
- D-Galactose [extracellular space] ⇌ D-Galactose [periplasm]. D-galactose transport via diffusion (extracellular to periplasm), no gene assigned.
- D-Glucose [extracellular space] ⇌ D-Glucose [periplasm]. Glucose transport via diffusion (extracellular to periplasm), no gene assigned.
- L-Glutamine [extracellular space] ⇌ L-Glutamine [periplasm]. L-glutamine transport via diffusion (extracellular to periplasm), no gene assigned.
- Glycine betaine [extracellular space] ⇌ Glycine betaine [periplasm]. Glycine betaine transport via diffusion (extracellular to periplasm), no gene assigned.
- Glycine [extracellular space] ⇌ Glycine [periplasm]. Glycine transport via diffusion (extracellular to periplasm), no gene assigned.
- H2O [extracellular space] ⇌ H2O [periplasm]. H2O transport via diffusion (extracellular to periplasm), spontaneous (no gene).
- L-Idonate [extracellular space] ⇌ L-Idonate [periplasm]. L-idonate transport via diffusion (extracellular to periplasm), no gene assigned.
- L-Lysine [extracellular space] ⇌ L-Lysine [periplasm]. L-lysine transport via diffusion (extracellular to periplasm), no gene assigned.
- Ammonium [extracellular space] ⇌ Ammonium [periplasm]. Ammonia transport via diffusion (extracellular to periplasm), spontaneous (no gene).
- L-Phenylalanine [extracellular space] ⇌ L-Phenylalanine [periplasm]. L-phenylalanine transport via diffusion (extracellular to periplasm), no gene assigned.
- Putrescine [extracellular space] ⇌ Putrescine [periplasm]. Putrescine transport via diffusion (extracellular to periplasm), no gene assigned.
- Raffinose [extracellular space] ⇌ Raffinose [periplasm]. Raffinose transport transport via diffusion extracellular to periplasm, encoded by bcor_RS02735 [WP_033497127_1].
- Sucrose [extracellular space] ⇌ Sucrose [periplasm]. Sucrose transport transport via diffusion (extracellular to periplasm), no gene assigned.
- Sucrose [periplasm] → Sucrose [cytosol]. Sucrose transport via permease, encoded by bcor_RS02025 [WP_033489810_1].
- L-Tryptophan [extracellular space] ⇌ L-Tryptophan [periplasm]. L-tryptophan transport via diffusion (extracellular to periplasm), no gene assigned.
- Uracil [extracellular space] ⇌ Uracil [periplasm]. Uracil transport via diffusion (extracellular to periplasm), no gene assigned.

Subsystem: Transport, Outer Membrane Porin